gapfilled (petemeng/metagenomics-best-practices): genome-scale metabolic model of an organism or community that the file does not name
File gapfilled.xml.gz in the GitHub repository petemeng/metagenomics-best-practices.

The model has 936 reactions, 687 metabolites and 593 genes. Metabolites by compartment: cytosol 505, extracellular space 133, periplasm 49.
The model file names no subsystems; reactions are grouped by the subsystem or pathway that their identifiers have in BiGG, VMH, KEGG or MetaCyc, so a group may be only a fragment of its pathway.

Subsystems (reactions, genes):
- Reactions with no subsystem: 135, 4
- Transport: 86, 123
- Nucleotide Salvage Pathway: 74, 46
- Alternate Carbon Metabolism: 58, 60
- Cofactor and Prosthetic Group Biosynthesis: 57, 45
- Transport, Inner Membrane: 33, 27
- Cell Envelope Biosynthesis: 26, 15
- Arginine and proline metabolism: 26, 22
- Glycolysis / Gluconeogenesis: 22, 29
- Purine and Pyrimidine Biosynthesis: 20, 21
- Transport, extracellular: 19, 21
- Amino Acid Metabolism: 17, 4
- Valine, leucine, and isoleucine metabolism: 16, 12
- Tyrosine, Tryptophan, and Phenylalanine Metabolism: 16, 14
- Glycerophospholipid metabolism: 15, 9
- Methionine Metabolism: 15, 11
- Transport, Outer Membrane Porin: 12, 0
- ATP-driven transport: 12, 15
- Histidine metabolism: 12, 13
- Pyruvate metabolism: 11, 15
- Threonine and Lysine Metabolism: 11, 9
- Pentose phosphate pathway: 10, 12
- Secondary transporters: 9, 3
- Folate Metabolism: 9, 11
- Inorganic Ion Transport and Metabolism: 9, 4
- Murein Recycling: 8, 4
- Butanoate metabolism: 8, 7
- Cofactor and Prosthetic Group Metabolism: 8, 7
- Murein Biosynthesis: 8, 6
- Cysteine Metabolism: 7, 8
- Mannan Metabolism: 7, 2
- Citric Acid Cycle: 6, 9
- Glycine and Serine Metabolism: 6, 5
- Metabolite Repair: 6, 1
- Exchange and demand reactions: 5, 0
- Fructose and mannose metabolism: 5, 6
- Xylan Metabolism: 5, 6
- NAD Metabolism: 5, 4
- Membrane Lipid Metabolism: 4, 5
- Lysine biosynthesis: 4, 4
- Alanine and Aspartate Metabolism: 4, 5
- Glutamate metabolism: 4, 10
- Riboflavin metabolism: 3, 3
- Nucleotide Metabolism: 3, 1
- Thiamine metabolism: 3, 2
- Aromatic Compound degradation: 3, 0
- Transport of unknown mechanism: 3, 0
- Cellulose Metabolism: 3, 2
- Oxidoreduction of electron transfer metabolites: 3, 3
- Oxidative Phosphorylation: 3, 3
- Folate biosynthesis: 3, 1
- Pyrimidine metabolism: 3, 3
- Central Metabolism: 3, 2
- Nucleotides: 2, 0
- Nicotinate and nicotinamide metabolism: 2, 2
- Starch and sucrose metabolism: 2, 4
- Carbohydrates and related molecules: 2, 2
- Transport, Outer Membrane: 2, 0
- Glyoxylate and dicarboxylate metabolism: 2, 3
- Fatty Acid Metabolism: 2, 0
- Fatty acid synthesis: 2, 7
- Iron uptake and metabolism: 2, 0
- Galactose metabolism: 2, 3
- Glycine, serine and threonine metabolism: 2, 5
- Purine metabolism: 2, 1
- Glucan Metabolism: 2, 4
- Nitrogen metabolism: 2, 2
- Nitrite metabolism: 2, 1
- Channel-type facilitator: 2, 6
- Anaplerotic Reactions: 2, 3
- Mannitol Metabolism: 2, 1
- Biomass and maintenance functions: 2, 2
- Valine, leucine and isoleucine degradation: 2, 1
- PHAs Metabolism: 2, 0
- Heavy Metal Tolerance: 2, 1
- Alternate Carbon: 1, 1
- Pentose and glucuronate interconversions: 1, 1
- Alternate Carbon, Butanediol Metabolism: 1, 1
- Pyruvate Met: 1, 1
- Coenzymes and prosthetic groups: 1, 1
- IMP Biosynthesis: 1, 1
- Glycerolipid metabolism: 1, 1
- Phenylalanine, tyrosine and tryptophan biosynthesis: 1, 1
- Lysine degradation: 1, 0
- Pyrimidine catabolism: 1, 0
- Energy Metabolism: 1, 2
- Transport, solvent extrusion: 1, 1
- One carbon pool by folate: 1, 1
- Carbohydrate Metabolism: 1, 1
- Sulfite metabolism: 1, 0
- Laminarine Metabolism: 1, 2
- Photosynthesis: 1, 1
- Cysteine and methionine metabolism: 1, 1
- Methylglyoxal Metabolism: 1, 1
- Lipid Metabolism: 1, 1
- Propanoate metabolism: 1, 2
- Raffinose Metabolism: 1, 1
- Amino acids and related molecules: 1, 0
- Alanine, aspartate and glutamate metabolism: 1, 1
- Phosphate and sulfur: 1, 0
- Aminosugar metabolism: 1, 1
- Peptidoglycan Metabolism: 1, 1
- Cell Wall/Membrane/Envelope Metabolism: 1, 0
- Stickland Reaction: 1, 1

Biomass reaction Biomass reaction: 0.000223 10-Formyltetrahydrofolate + 0.513689 L-Alanine + 0.000223 S-Adenosyl-L-methionine + 0.295792 L-Arginine + 0.241055 L-Asparagine + 0.241055 L-Aspartate + 54.1248 ATP + 0.005205 Calcium + 0.005205 Chloride + 0.000576 Coenzyme A + 0.0001 Co2+ + 0.133508 CTP + 0.000709 Copper + 0.09158 L-Cysteine + 0.026166 DATP + 0.027017 DCTP + 0.027017 DGTP + 0.026166 DTTP + 0.000223 Flavin adenine dinucleotide oxidized + 0.006715 Fe2+ + 0.007808 Iron (Fe3+) + 0.26316 L-Glutamine + 0.26316 L-Glutamate + 0.612638 Glycine + 0.215096 GTP + 48.6015 H2O + 0.094738 L-Histidine + 0.290529 L-Isoleucine + 0.195193 Potassium + 0.450531 L-Leucine + 0.343161 L-Lysine + 0.153686 L-Methionine + 0.008675 Magnesium + 0.000223 5,10-Methylenetetrahydrofolate + 0.000691 Manganese + 0.0001 Menaquinol 8 + 0.001831 Nicotinamide adenine dinucleotide + 0.000447 Nicotinamide adenine dinucleotide phosphate + 0.185265 L-Phenylalanine + 0.221055 L-Proline + 0.000223 Pyridoxal 5'-phosphate + 0.000223 Riboflavin C17H20N4O6 + 0.215792 L-Serine + 0.004338 Sulfate + 0.000223 5,6,7,8-Tetrahydrofolate + 0.000223 Thiamine diphosphate + 0.253687 L-Threonine + 0.056843 L-Tryptophan + 0.137896 L-Tyrosine + 0.1 Undecaprenyl-diphospho-N-acetylmuramoyl-(N-acetylglucosamine)-L-ala-D-glu-meso-2,6-diaminopimeloyl-D-ala-D-ala + 0.144104 UTP + 0.423162 L-Valine + 0.000341 Zinc => 53.95 ADP + 53.95 H+ + 53.9457 Phosphate + 0.773903 Diphosphate